Galactose metabolism in Corynebacterium striatum
Subsystem of 43770.575 (emmamglass/PATHGENN), a genome-scale metabolic model of Corynebacterium striatum. It holds 8 reactions and 14 genes.
The model file names no subsystems; reactions are grouped by the subsystem or pathway that their identifiers have in BiGG, VMH, KEGG or MetaCyc, so a group may be only a fragment of its pathway.
Gene identifiers with a prefix, such as mtun:MTUNDRAET4_1229, appear to be sequence matches in KEGG and can belong to other species.

1. 4-epimerase, EC 5.1.3.2
   UDP-glucose <=> UDP-galactose  (cytosol)
   Genes: mtun:MTUNDRAET4_1229 or apre:CNX65_14240 or cstr:CBE89_06085

2. UDPglucose:alpha-D-galactose-1-phosphate uridylyltransferase, EC 2.7.7.12
   D-Galactose 1-phosphate + UDP-glucose <=> Glucose-1-phosphate + UDP-galactose  (cytosol)
   Genes: cstr:CBE89_10650 or pir:VN12_13410

3. UDP-D-galactopyranose furanomutase, EC 5.4.99.9
   UDP-galactose <=> UDP-D-galacto-1,4-furanose  (cytosol)
   Genes: csp:WM42_1630 or csx:CSING_12455

4. Stachyose Fructohydrolase, EC 3.2.1.26
   Stachyose + H2O <=> Manninotriose + D-Fructose  (cytosol)
   Genes: kpj:N559_3834 or cstr:CBE89_11610 or cstr:CBE89_08595

5. Sucrose Alpha-Glucohydrolase, EC 3.2.1.10, 3.2.1.20, 3.2.1.26
   H2O + Sucrose <=> D-Fructose + ALPHA-D-GLUCOSE  (cytosol)
   Genes: kpj:N559_3834 or dco:SAMEA4475696_1400 or cstr:CBE89_11610 or cstr:CBE89_08595

6. Raffinose Fructohydrolase, EC 3.2.1.26
   Melitose + H2O <=> Melibiose + D-Fructose  (cytosol)
   Genes: kpj:N559_3834 or cstr:CBE89_11610 or cstr:CBE89_08595

7. ATP:D-galactose 1-phosphotransferase, EC 2.7.1.6
   Galactose + ATP <=> ADP + H+ + D-Galactose 1-phosphate  (cytosol)
   Genes: cstr:CBE89_04730 or cstr:CBE89_10645

8. ATP:D-tagatose-6-phosphate 1-phosphotransferase, EC 2.7.1.11, 2.7.1.144, 2.7.1.56
   D-Tagatose 6-phosphate + ATP <=> D-Tagatose 1,6-biphosphate + ADP + H+  (cytosol)
   Genes: cstr:CBE89_07955